# Cardiolipin Biosynthesis CL(14:0/16:0/18:1(9Z)/20:5(5Z,8Z,11Z,14Z,17Z)) (SMP0082843, PW083861)

Organism: Caenorhabditis elegans
Category: Metabolic

## Reactions and transport
1. NADH + Dihydroxyacetone phosphate + Hydrogen Ion => NAD + Glycerol 3-phosphate; catalyst: Glycerol-3-phosphate dehydrogenase [NAD(+)], cytoplasmic (gpdh-2)
2. Tetradecanoyl-CoA + Glycerol 3-phosphate => Coenzyme A + LPA(14:0/0:0); catalyst: Probable glycerol-3-phosphate acyltransferase, mitochondrial (acl-6)
3. Palmityl-CoA + LPA(14:0/0:0) => Coenzyme A + PA(14:0/16:0); catalyst: Putative 1-acyl-sn-glycerol-3-phosphate acyltransferase acl-1 (acl-1)
4. Transport: PA(14:0/16:0) [Mitochondrial Outer Membrane] => PA(14:0/16:0) [Mitochondrial Inner Membrane]
5. Cytidine triphosphate + PA(14:0/16:0) => CDP-DG(14:0/16:0) + Pyrophosphate; catalyst: Phosphatidate cytidylyltransferase (cdgs-1); EC 2.7.7.41
6. CDP-DG(14:0/16:0) + Glycerol 3-phosphate => PGP(14:0/16:0) + Cytidine monophosphate; catalyst: CDP-diacylglycerol--glycerol-3-phosphate 3-phosphatidyltransferase (pgs-1); EC 2.7.8.5
7. PGP(14:0/16:0) + Water => PG(14:0/16:0) + Phosphate; catalyst: Uncharacterized protein (F13D11.3)
8. CDP-DG(18:1(9Z)/20:5(5Z,8Z,11Z,14Z,17Z)) + PG(14:0/16:0) => Cytidine monophosphate + CL(14:0/16:0/18:1(9Z)/20:5(5Z,8Z,11Z,14Z,17Z)); catalyst: Probable cardiolipin synthase (CMP-forming) (crls-1)

## Linked pathways
Glycolysis via Dihydroxyacetone phosphate

## Proteins
Probable glycerol-3-phosphate dehydrogenase 2 (gpdh-2, P34517); Probable cardiolipin synthase (CMP-forming) (crls-1, O01916); Uncharacterized protein (F13D11.3, Q19388); CDP-diacylglycerol--glycerol-3-phosphate 3-phosphatidyltransferase (pgs-1, Q9BL79); Phosphatidate cytidylyltransferase (cdgs-1, P53439); Putative 1-acyl-sn-glycerol-3-phosphate acyltransferase acl-1 (acl-1, Q93841); Probable glycerol-3-phosphate acyltransferase, mitochondrial (acl-6, Q22949)

## Metabolites
CDP-DG(14:0/16:0); CDP-DG(18:1(9Z)/20:5(5Z,8Z,11Z,14Z,17Z)); CL(14:0/16:0/18:1(9Z)/20:5(5Z,8Z,11Z,14Z,17Z)); Coenzyme A; Cytidine monophosphate; Cytidine triphosphate; Dihydroxyacetone phosphate; Glycerol 3-phosphate; Hydrogen Ion; LPA(14:0/0:0); NAD; NADH; PA(14:0/16:0); PG(14:0/16:0); PGP(14:0/16:0); Palmityl-CoA; Phosphate; Pyrophosphate; Tetradecanoyl-CoA; Water

## Description
Cardiolipin (CL) is an important component of the inner mitochondrial membrane where it constitutes about 20% of the total lipid composition. It is essential for the optimal function of numerous enzymes that are involved in mitochondrial energy metabolism (Wikipedia). Cardiolipin biosynthesis occurs mainly in the mitochondria, but there also exists an alternative synthesis route for CDP-diacylglycerol that takes place in the endoplasmic reticulum. This second route may supplement this pathway. All membrane-localized enzymes are coloured dark green in the image. First, dihydroxyacetone phosphate (or glycerone phosphate) from glycolysis is used by the cytosolic enzyme glycerol-3-phosphate dehydrogenase [NAD(+)] to synthesize sn-glycerol 3-phosphate. Second, the mitochondrial outer membrane enzyme glycerol-3-phosphate acyltransferase esterifies an acyl-group to the sn-1 position of sn-glycerol 3-phosphate to form 1-acyl-sn-glycerol 3-phosphate (lysophosphatidic acid or LPA). Third, the enzyme 1-acyl-sn-glycerol-3-phosphate acyltransferase converts LPA into phosphatidic acid (PA or 1,2-diacyl-sn-glycerol 3-phosphate) by esterifying an acyl-group to the sn-2 position of the glycerol backbone. PA is then transferred to the inner mitochondrial membrane to continue cardiolipin synthesis. Fourth, magnesium-dependent phosphatidate cytidylyltransferase catalyzes the conversion of PA into CDP-diacylglycerol. Fifth, CDP-diacylglycerol--glycerol-3-phosphate 3-phosphatidyltransferase synthesizes phosphatidylglycerophosphate (PGP). Sixth, phosphatidylglycerophosphatase and protein-tyrosine phosphatase dephosphorylates PGP to form phosphatidylglycerol (PG). Last, cardiolipin synthase catalyzes the synthesis of cardiolipin by transferring a phosphatidyl group from a second CDP-diacylglycerol to PG.